NP_bin_2_pep (JianfengLiu1/Biohydrogen_GEMs_iMeta): Tyrosine, Tryptophan, and Phenylalanine Metabolism
Organism: an organism or community that the file does not name
17 reactions and 10 genes.
The model file names no subsystems; reactions are grouped by the subsystem or pathway that their identifiers have in BiGG, VMH, KEGG or MetaCyc, so a group may be only a fragment of its pathway.

- D-Erythrose 4-phosphate + H2O + Phosphoenolpyruvate → 2-Dehydro-3-deoxy-D-arabino-heptonate 7-phosphate + Phosphate in the cytosol. 3-deoxy-D-arabino-heptulosonate 7-phosphate synthetase (EC 2.5.1.54), encoded by NP_bin_2_GM000078. Rhea 14717, 14718; KEGG R01826; MetaNetX MNXR97218.
- 2-Dehydro-3-deoxy-D-arabino-heptonate 7-phosphate → 3-Dehydroquinate + Phosphate in the cytosol. 3-dehydroquinate synthase (EC 4.2.3.4), encoded by NP_bin_2_GM000142. Rhea 21968, 21969; KEGG R03083; MetaNetX MNXR97447.
- 3-Dehydroquinate → 3-Dehydroshikimate + H2O in the cytosol. 3-dehydroquinate dehydratase, irreversible (EC 4.2.1.10), encoded by NP_bin_2_GM000384. Rhea 21096, 21097; KEGG R03084; MetaNetX MNXR97449.
- 3-Dehydroshikimate + H+ + NADPH ⇌ NADP+ + Shikimate in the cytosol. Shikimate dehydrogenase (EC 1.1.1.25, 1.1.1.282), encoded by NP_bin_2_GM000141. Rhea 17737, 17738; KEGG R02413; MetaNetX MNXR104378.
- 2-Oxoglutarate + L-Phenylalanine ⇌ L-Glutamate + Phenylpyruvate in the cytosol. Phenylalanine transaminase (EC 2.6.1.1, 2.6.1.5, 2.6.1.57, 2.6.1.9), encoded by NP_bin_2_GM001141. Rhea 25152, 25153; KEGG R00694; MetaNetX MNXR126234.
- 2-Oxoglutarate + L-Tyrosine ⇌ 3-(4-Hydroxyphenyl)pyruvate + L-Glutamate in the cytosol. Tyrosine transaminase (EC 2.6.1.1, 2.6.1.5, 2.6.1.57, 2.6.1.9), encoded by NP_bin_2_GM001141. Rhea 15093, 15094; KEGG R00734; MetaNetX MNXR105000.
- Phosphoenolpyruvate + Shikimate 5-phosphate ⇌ 5-O-(1-Carboxyvinyl)-3-phosphoshikimate + Phosphate in the cytosol. 3-phosphoshikimate 1-carboxyvinyltransferase (EC 2.5.1.19), encoded by NP_bin_2_GM001226. Rhea 21256, 21257; KEGG R03460; MetaNetX MNXR103226.
- 5-O-(1-Carboxyvinyl)-3-phosphoshikimate → Chorismate + Phosphate in the cytosol. Chorismate synthase (EC 4.2.3.5), encoded by NP_bin_2_GM001227. Rhea 21020, 21021; KEGG R01714; MetaNetX MNXR96709.
- Chorismate → Prephenate in the cytosol. Chorismate mutase (EC 5.4.99.5), encoded by NP_bin_2_GM000078. Rhea 13897, 13898; KEGG R01715; MetaNetX MNXR96708.
- H+ + Prephenate → CO2 + H2O + Phenylpyruvate in the cytosol. Prephenate dehydratase (EC 4.2.1.51, 4.2.1.91), no gene assigned. Rhea 21648, 21649; KEGG R01373; MetaNetX MNXR126086.
- NADP+ + Prephenate → 3-(4-Hydroxyphenyl)pyruvate + CO2 + NADPH in the cytosol. Prephenate dehydrogenase  NADP (EC 1.3.1.13), no gene assigned. Rhea http://identifiers.org/rhea/21640,http://identifiers.org/rhea/21641,http://identifiers.org/rhea/21642,http://identifiers.org/rhea/21643.
- Anthranilate + 5-Phospho-alpha-D-ribose 1-diphosphate → N-(5-Phospho-D-ribosyl)anthranilate + Diphosphate in the cytosol. Anthranilate phosphoribosyltransferase (EC 2.4.2.18), no gene assigned. Rhea http://identifiers.org/rhea/11768,http://identifiers.org/rhea/11769,http://identifiers.org/rhea/11770,http://identifiers.org/rhea/11771.
- N-(5-Phospho-D-ribosyl)anthranilate → 1-(2-Carboxyphenylamino)-1-deoxy-D-ribulose 5-phosphate in the cytosol. Phosphoribosylanthranilate isomerase (irreversible) (EC 5.3.1.24), no gene assigned. Rhea http://identifiers.org/rhea/21540,http://identifiers.org/rhea/21541,http://identifiers.org/rhea/21542,http://identifiers.org/rhea/21543.
- 1-(2-Carboxyphenylamino)-1-deoxy-D-ribulose 5-phosphate + H+ → C'-(3-Indolyl)-glycerol 3-phosphate + CO2 + H2O in the cytosol. Indole-3-glycerol-phosphate synthase (EC 4.1.1.48), no gene assigned. Rhea http://identifiers.org/rhea/23476,http://identifiers.org/rhea/23477,http://identifiers.org/rhea/23478,http://identifiers.org/rhea/23479.
- C'-(3-Indolyl)-glycerol 3-phosphate → Glyceraldehyde 3-phosphate + Indole in the cytosol. Tryptophan synthase (indoleglycerol phosphate) (EC 4.1.2.8, 4.2.1.20), no gene assigned. Rhea http://identifiers.org/rhea/14081,http://identifiers.org/rhea/14082,http://identifiers.org/rhea/14083,http://identifiers.org/rhea/14084.
- H2O + L-Tryptophan ⇌ Indole + Ammonium + Pyruvate in the cytosol. Tryptophanase (L-tryptophan) (EC 4.1.99.1), encoded by NP_bin_2_GM000415 or NP_bin_2_GM000701. Rhea 19553, 19554; KEGG R00673; MetaNetX MNXR104941.
- Indole + L-Serine → H2O + L-Tryptophan in the cytosol. Tryptophan synthase (indole) (EC 4.2.1.122, 4.2.1.20), encoded by NP_bin_2_GM000488. Rhea 26434, 26435; KEGG R00674; MetaNetX MNXR104946.